One subsystem of 242230.3 (emmamglass/ProbioticsAndWomensHealth), a genome-scale metabolic model of Eggerthella sinensis: 6 reactions and 1 gene.
The model file names no subsystems; reactions are grouped by the subsystem or pathway that their identifiers have in BiGG, VMH, KEGG or MetaCyc, so a group may be only a fragment of its pathway.
The model names genes by KEGG entries, such as gpa:GPA_09760. These are probably homologs, not this organism's own genes.

1. 2-(2'-methylthio)ethylmalate hydroxymutase, EC 5.4.4.-
   2-(2'-Methylthio)ethylmalate <-> 3-(2'-Methylthio)ethylmalate  (cytosol)
   Genes: gpa:GPA_09760

2. 2-(3'-methylthio)heptylmalate hydroxymutase, EC 5.4.4.-
   2-(7'-Methylthio)heptylmalate <-> 3-(7'-Methylthio)heptylmalate  (cytosol)
   Genes: gpa:GPA_09760

3. 2-(3'-methylthio)butylmalate hydroxymutase, EC 5.4.4.-
   2-(4'-Methylthio)butylmalate <-> 3-(4'-Methylthio)butylmalate  (cytosol)
   Genes: gpa:GPA_09760

4. 2-(3'-methylthio)pentylmalate hydroxymutase, EC 5.4.4.-
   2-(5'-Methylthio)pentylmalate <-> 3-(5'-Methylthio)pentylmalate  (cytosol)
   Genes: gpa:GPA_09760

5. 2-(3'-methylthio)hexylmalate hydroxymutase, EC 5.4.4.-
   2-(6'-Methylthio)hexylmalate <-> 3-(6'-Methylthio)hexylmalate  (cytosol)
   Genes: gpa:GPA_09760

6. 2-(3'-methylthio)propylmalate hydroxymutase, EC 5.4.4.-
   2-(3'-Methylthio)propylmalate <-> 3-(3'-Methylthio)propylmalate  (cytosol)
   Genes: gpa:GPA_09760

Subsystem: Glucosinolate biosynthesis